One subsystem of SRR9206484.asm1 (Gibbons-Lab/2021_microbiome_course_data), a genome-scale metabolic model of an organism or community that the file does not name: 3 reactions and 1 gene.
The model file names no subsystems; reactions are grouped by the subsystem or pathway that their identifiers have in BiGG, VMH, KEGG or MetaCyc, so a group may be only a fragment of its pathway.

1. L-aspartate oxidase, EC 1.4.1.21
   L-Aspartate + NAD+ → 2 H+ + Iminoaspartate + NADH  (cytosol)
   Genes: k141_92_78

2. L-aspartate oxidase, EC 1.4.1.21
   L-Aspartate + NADP+ → 2 H+ + Iminoaspartate + NADPH  (cytosol)
   Genes: k141_92_78

3. NAPRTase (rev), EC 2.4.2.11
   H+ + Nicotinate + 5-Phospho-alpha-D-ribose 1-diphosphate ⇌ Nicotinate D-ribonucleotide + Diphosphate  (cytosol)

Subsystem: Nicotinate and nicotinamide metabolism